CDP-6-deoxy-D-gulose biosynthesis in an organism or community that the file does not name
Subsystem of C_beijerinckii_13821 (DriesClose/Validation-PaRMMoSaHN), a genome-scale metabolic model of an organism or community that the file does not name. It holds 7 reactions and 6 genes.

reaction | equation | compartment | EC | gene rule | PMID
CTP:alpha-D-glucose-1-phosphate cytidylyltransferase | Glucose-1-phosphate + CTP <-> PPi + CDP-glucose | cytosol | 2.7.7.33 | EGBHEG_04200 or EGBHEG_09900 | -
CDPglucose 4,6-hydro-lyase | CDP-glucose -> H2O + CDP-4-dehydro-6-deoxy-D-glucose | cytosol | 4.2.1.45 | EGBHEG_04195 or EGBHEG_09915 | -
alpha-D-Glucose 1-phosphate 1,6-phosphomutase | Glucose-1-phosphate <-> D-glucose-6-phosphate | cytosol | 5.4.2.2, 2.7.5.1 | EGBHEG_18405 | -
D-Ribose 1,5-phosphomutase | Ribose 1-phosphate <-> ribose-5-phosphate | cytosol | 5.4.2.7, 2.7.5.6 | EGBHEG_16090 or EGBHEG_18405 | -
alpha-D-Hexose 1-phosphate 1,6-phosphomutase | alpha-D-Hexose 1-phosphate <-> alpha-D-Hexose 6-phosphate | cytosol | 5.4.2.2, 2.7.5.1 | EGBHEG_18405 | -
alpha-D-glucose 1,6-phosphomutase | Glucose-1-phosphate <-> beta-D-Glucose 6-phosphate | cytosol | 5.4.2.2, 2.7.5.1 | EGBHEG_18405 | -
D-Ribose 1,5-phosphomutase | Ribose 1-phosphate <-> alpha-D-Ribose 5-phosphate | cytosol | 5.4.2.7, 2.7.5.6 | EGBHEG_16090 or EGBHEG_18405 | -

Genes: EGBHEG_04200, EGBHEG_09900, EGBHEG_18405, EGBHEG_16090, EGBHEG_04195, EGBHEG_09915